Fatty acid elongation in an organism or community that the file does not name
Subsystem of bin79.mdl (vicru93/Community-scale-metabolic-modelling-in-AD), a genome-scale metabolic model of an organism or community that the file does not name. It holds 6 reactions and 1 gene.
The model file names no subsystems; reactions are grouped by the subsystem or pathway that their identifiers have in BiGG, VMH, KEGG or MetaCyc, so a group may be only a fragment of its pathway.

- CoA + 3-Oxooctanoyl-CoA => Acetyl-CoA + Hexanoyl-CoA in the cytosol. Hexanoyl-CoA:acetyl-CoA C-acyltransferase (EC 2.3.1.16), encoded by bin79.fa_assembly.RAST.CDS.1250. Rhea 31206; KEGG R04747; MetaNetX MNXR109092.
- Acetyl-CoA + Butyryl-CoA <=> CoA + 3-Oxohexanoyl-CoA in the cytosol. butanoyl-CoA:acetyl-CoA C-butanoyltransferase (EC 2.3.1.16, 2.3.1.9), encoded by bin79.fa_assembly.RAST.CDS.1250 or bin79.fa_assembly.RAST.CDS.1250. Rhea 31114; KEGG R01177; MetaNetX MNXR95196.
- CoA + 3-Oxodecanoyl-CoA => Acetyl-CoA + Octanoyl-CoA in the cytosol. Octanoyl-CoA:acetyl-CoA C-acyltransferase (EC 2.3.1.16), encoded by bin79.fa_assembly.RAST.CDS.1250. Rhea 31090; KEGG R03778; MetaNetX MNXR95198.
- CoA + 3-Oxopalmitoyl-CoA => Acetyl-CoA + Myristoyl-CoA in the cytosol. myristoyl-CoA:acetylCoA C-myristoyltransferase (EC 2.3.1.16, 2.3.1.155), encoded by bin79.fa_assembly.RAST.CDS.1250. Rhea 18164, 18163; KEGG R03991; MetaNetX MNXR95203.
- CoA + 3-Oxododecanoyl-CoA => Acetyl-CoA + Decanoyl-CoA in the cytosol. Decanoyl-CoA:acetyl-CoA C-acyltransferase (EC 2.3.1.16), encoded by bin79.fa_assembly.RAST.CDS.1250. Rhea 31186; KEGG R04742; MetaNetX MNXR95200.
- CoA + 3-Oxotetradecanoyl-CoA => Acetyl-CoA + Lauroyl-CoA in the cytosol. Lauroyl-CoA:acetyl-CoA C-acyltransferase (EC 2.3.1.16), encoded by bin79.fa_assembly.RAST.CDS.1250. Rhea 31094; KEGG R03858; MetaNetX MNXR95201.